Riboflavin metabolism in Streptococcus anginosus
Subsystem of 1328.24 (emmamglass/Bacterial_Pathogens_GENRE_Database), a genome-scale metabolic model of Streptococcus anginosus. It holds 5 reactions and 17 genes.
The model file names no subsystems; reactions are grouped by the subsystem or pathway that their identifiers have in BiGG, VMH, KEGG or MetaCyc, so a group may be only a fragment of its pathway.
Gene identifiers with a prefix, such as bmd:BMD_1929, appear to be sequence matches in KEGG and can belong to other species.

1. 5-amino-6-(5-phosphoribitylamino)uracil phosphatase (rxn31834_c), EC 3.1.3.-, 3.1.3.104
   H2O + 5-Amino-6--5-phosphoribitylaminouracil -> Phosphate + 4--1-D-Ribitylamino-5-aminouracil  (cytosol)
   Genes: bmd:BMD_1929 or ssah:HSISS4_00894 or sans:DK43_08665 or vil:CFK37_10160 or paen:P40081_31730 or bmq:BMQ_1974 or hmn:HM131_02740 or erm:EYR00_04730 or bson:S101395_04515 or bay:RBAM_004270 or bsia:CWD84_02565 or bths:CNY62_08055 or bacq:DOE78_13135 or jda:BW727_101318

2. FAD nucleotidohydrolase (rxn00121_c), EC 3.6.1.18, 3.6.1.9
   FAD + H2O -> FMN + AMP + 2 H+  (cytosol)

3. Fmn Hydrolase (rxn38689_c), EC 3.1.3.-, 3.1.3.102, 3.1.3.2
   FMN + H2O -> Riboflavin + Phosphate + H+  (cytosol)
   Genes: ssah:HSISS4_00894 or erm:EYR00_04730 or bths:CNY62_08055 or jda:BW727_101318

4. ATP:riboflavin 5'-phosphotransferase (rxn32424_c), EC 2.7.1.26
   ATP + Riboflavin <-> ADP + FMN  (cytosol)
   Genes: sbr:SY1_23010 or sans:DK43_04485 or clo:HMPREF0868_0253

5. ATP:FMN adenylyltransferase (rxn33129_c), EC 2.7.7.2
   ATP + FMN -> PPi + FAD  (cytosol)
   Genes: sbr:SY1_23010 or sans:DK43_04485 or clo:HMPREF0868_0253

Genes: bmd:BMD_1929, ssah:HSISS4_00894, sans:DK43_08665, vil:CFK37_10160, paen:P40081_31730, bmq:BMQ_1974, hmn:HM131_02740, erm:EYR00_04730, bson:S101395_04515, bay:RBAM_004270, bsia:CWD84_02565, bths:CNY62_08055, bacq:DOE78_13135, jda:BW727_101318, sbr:SY1_23010, sans:DK43_04485, clo:HMPREF0868_0253